AGORA2 Acinetobacter baumannii WC 348: Vitamin B6 metabolism
Organism: Acinetobacter baumannii WC 348
10 reactions and 9 genes.

1. Erythrose 4-phosphate dehydrogenase (E4PD), EC 1.2.1.72
   D-Erythrose 4-phosphate + H2O + NAD+ ⇌ 4-Phospho-D-erythronate + 2 H+ + NADH  (cytosol)
   Genes: 903919.3.191.peg
   MetaNetX MNXR1822

2. Erythronate 4-phosphate (4per) dehydrogenase (PERD), EC 1.1.1.290
   4-Phospho-D-erythronate + NAD+ ⇌ H+ + NADH + 2-Oxo-3-hydroxy-4-phosphobutanoate  (cytosol)
   Genes: 903919.3.3051_3.peg or 903919.3.3264_4.peg
   MetaNetX MNXR4160

3. O-Phospho-4-hydroxy-L-threonine:2-oxoglutarate aminotransferase (OHPBAT), EC 2.6.1.52
   L-glutamate + 2-Oxo-3-hydroxy-4-phosphobutanoate ⇌ 2-Oxoglutarate + O-Phospho-4-hydroxy-L-threonine  (cytosol)
   Genes: 903919.3.3028.peg
   MetaNetX MNXR32039

4. 4-Hydroxy-L-threonine synthase (4HTHRS), EC 4.2.3.1
   H2O + O-Phospho-4-hydroxy-L-threonine → 4-Hydroxy-L-threonine + phosphate  (cytosol)
   Genes: ACINWC348_RS16635
   MetaNetX MNXR239

5. NAD-dependent threonine 4-phosphate dehydrogenase (PHTHRDH), EC 1.1.1.262
   NAD+ + O-Phospho-4-hydroxy-L-threonine ⇌ 2-Amino-3-oxo-4-phosphonooxybutyrate + H+ + NADH  (cytosol)
   Genes: 903919.3.766_6.peg
   MetaNetX MNXR85368

6. pyridoxine 5-phosphate synthase (PDX5PSYN), EC 2.6.99.2
   3-Amino-2-oxopropyl phosphate + 1-deoxy-D-xylulose 5-phosphate → 2 H2O + H+ + Pyridoxine 5-phosphate + phosphate  (cytosol)
   Genes: 903919.3.2959.peg
   MetaNetX MNXR8716

7. Pyridoxine 5-Phosphate Oxidase (PDX5PO), EC 1.4.3.5
   O2 + Pyridoxine 5-phosphate → Hydrogen peroxide + Pyridoxal 5-phosphate  (cytosol)
   Genes: 903919.3.983.peg
   MetaNetX MNXR4138

8. pyridoxine 5-phosphate oxidase (anaerboic (PDX5PO2), EC 1.4.3.5
   NAD+ + Pyridoxine 5-phosphate → H+ + NADH + Pyridoxal 5-phosphate  (cytosol)

9. Pyridoxine biosynthesis glutamine amidotransferase (PLPS), EC 2.4.2.-
   Glyceraldehyde 3-phosphate + L-glutamine + D-ribulose 5-phosphate(2-) → L-glutamate + 3 H2O + H+ + phosphate + Pyridoxal 5-phosphate  (cytosol)
   MetaNetX MNXR79873

10. Pyridoxamine 5-Phosphate Oxidase (PYAM5POr), EC 1.4.3.5
   H2O + O2 + Pyridoxamine 5-phosphate → Hydrogen peroxide + Ammonium + Pyridoxal 5-phosphate  (cytosol)
   Genes: ACINWC348_RS09550
   MetaNetX MNXR84084

Genes: ACINWC348_RS16635, 903919.3.191.peg, 903919.3.3028.peg, 903919.3.983.peg, 903919.3.2959.peg, 903919.3.3051_3.peg, 903919.3.3264_4.peg, 903919.3.766_6.peg, ACINWC348_RS09550